Organism: Bos taurus
Category: Metabolic

Summary
A triglyceride (TG, triacylglycerol, TAG, or triacylglyceride) is an ester derived from glycerol and three fatty acids. Triglycerides are the main constituents of body fat in humans and other animals, as well as vegetable fat. They are also present in the blood to enable the bidirectional transference of adipose fat and blood glucose from the liver, and are a major component of human skin oils (Wikipedia). De novo biosynthesis of triglycerides is also known as the phosphatidic acid pathway, and it is mainly associated with the liver and adipose tissue. All membrane-localized enzymes are coloured dark green in the image. First, dihydroxyacetone phosphate (or glycerone phosphate) from glycolysis is used by the cytosolic enzyme glycerol-3-phosphate dehydrogenase [NAD(+)] to synthesize sn-glycerol 3-phosphate. Second, the mitochondrial outer membrane enzyme glycerol-3-phosphate acyltransferase esterifies an acyl-group to the sn-1 position of sn-glycerol 3-phosphate to form 1-acyl-sn-glycerol 3-phosphate (lysophosphatidic acid or LPA). The next three steps are localized to the endoplasmic reticulum membrane. The enzyme 1-acyl-sn-glycerol-3-phosphate acyltransferase converts LPA into phosphatidic acid (1,2-diacyl-sn-glycerol 3-phosphate) by esterifying an acyl-group to the sn-2 position of the glycerol backbone. Next, magnesium-dependent phosphatidate phosphatase catalyzes the conversion of phosphatidic acid into diacylglycerol. Last, the enzyme diacylglycerol O-acyltransferase synthesizes triacylglycerol from diacylglycerol and a fatty acyl-CoA.

Reactions
1. NADH + Dihydroxyacetone phosphate + Hydrogen Ion => NAD + Glycerol 3-phosphate; enzyme: Glycerol-3-phosphate dehydrogenase [NAD(+)], cytoplasmic (GPD1)
2. Decanoyl-CoA + Glycerol 3-phosphate => Coenzyme A + LPA(10:0/0:0); enzyme: Dihydroxyacetone phosphate acyltransferase (GNPAT)
3. Transport: LPA(10:0/0:0) [Mitochondrial Outer Membrane] => LPA(10:0/0:0) [Endoplasmic Reticulum Membrane]
4. LPA(10:0/0:0) + Pentadecanoyl-CoA => Coenzyme A + PA(10:0/15:0); enzyme: 1-acyl-sn-glycerol-3-phosphate acyltransferase alpha (AGPAT1)
5. PA(10:0/15:0) + Water => DG(10:0/15:0/0:0) + Phosphate; enzyme: Lipin 1 (LPIN1)
6. DG(10:0/15:0/0:0) + Isododecanoyl-CoA => Coenzyme A + TG(10:0/15:0/i-12:0); enzyme: Diacylglycerol O-acyltransferase 1 (DGAT1)

Linked pathways
Glycolysis via Dihydroxyacetone phosphate

Proteins
Glycerol-3-phosphate dehydrogenase [NAD(+)], cytoplasmic (GPD1, Q5EA88); Dihydroxyacetone phosphate acyltransferase (GNPAT, A4IF87); Lipin 1 (LPIN1, E1BPE8); Diacylglycerol O-acyltransferase 1 (DGAT1, Q8MK44); 1-acyl-sn-glycerol-3-phosphate acyltransferase alpha (AGPAT1, Q95JH2)

Metabolites
Coenzyme A; DG(10:0/15:0/0:0); Decanoyl-CoA; Dihydroxyacetone phosphate; Glycerol 3-phosphate; Hydrogen Ion; Isododecanoyl-CoA; LPA(10:0/0:0); NAD; NADH; PA(10:0/15:0); Pentadecanoyl-CoA; Phosphate; TG(10:0/15:0/i-12:0); Water

Pathway: De Novo Triacylglycerol Biosynthesis TG(10:0/15:0/i-12:0) (SMP0108614, PW109656)